A KEGG organism pathway
Organism: Streptomyces sp. S6 (Prokaryotes > Bacteria > Actinomycetota > Streptomyces)
Derived from the reference map by orthology, which does not show that the pathway is active here.

[Reaction sequence 1 (genes listed for only part of it)]
Step 1: Malonyl-[acyl-carrier protein] => Malonyl-[acp] methyl ester. Reaction R09543. No gene is listed for this step.
Step 2: Malonyl-[acp] methyl ester => 3-Ketoglutaryl-[acp] methyl ester. Malonyl-[acp] methyl ester + Malonyl-[acyl-carrier protein] <=> 3-Ketoglutaryl-[acp] methyl ester + CO2 + Acyl-carrier protein (R10115, EC 2.3.1.179). Catalysed by 3-oxoacyl-[acyl-carrier-protein] synthase II: fabF (EQG64_08845).
Step 3: 3-Ketoglutaryl-[acp] methyl ester => 3-Hydroxyglutaryl-[acp] methyl ester. 3-Ketoglutaryl-[acp] methyl ester + NADPH + H+ <=> 3-Hydroxyglutaryl-[acp] methyl ester + NADP+ (R10116, EC 1.1.1.100). Catalysed by 3-oxoacyl-[acyl-carrier protein] reductase: fabG (EQG64_00305), fabG (EQG64_05870), EQG64_05965, EQG64_15920, EQG64_32610.
Step 4: 3-Hydroxyglutaryl-[acp] methyl ester => Enoylglutaryl-[acp] methyl ester. 3-Hydroxyglutaryl-[acp] methyl ester <=> Enoylglutaryl-[acp] methyl ester + H2O (R10117, EC 4.2.1.59). Catalysed by 3-hydroxyacyl-[acyl-carrier-protein] dehydratase: fabZ (EQG64_15910).
Step 5: Enoylglutaryl-[acp] methyl ester => Glutaryl-[acp] methyl ester. Reaction R10118. No gene is listed for this step.
Step 6: Glutaryl-[acp] methyl ester => 3-Ketopimeloyl-[acp] methyl ester. Glutaryl-[acp] methyl ester + Malonyl-[acyl-carrier protein] <=> 3-Ketopimeloyl-[acp] methyl ester + CO2 + Acyl-carrier protein (R10119, EC 2.3.1.179). Catalysed by 3-oxoacyl-[acyl-carrier-protein] synthase II: fabF.
Step 7: 3-Ketopimeloyl-[acp] methyl ester => 3-Hydroxypimeloyl-[acp] methyl ester. 3-Ketopimeloyl-[acp] methyl ester + NADPH + H+ <=> 3-Hydroxypimeloyl-[acp] methyl ester + NADP+ (R10120, EC 1.1.1.100). Catalysed by 3-oxoacyl-[acyl-carrier protein] reductase: fabG, EQG64_05965, EQG64_15920, EQG64_32610.
Step 8: 3-Hydroxypimeloyl-[acp] methyl ester => Enoylpimeloyl-[acp] methyl ester. 3-Hydroxypimeloyl-[acp] methyl ester <=> Enoylpimeloyl-[acp] methyl ester + H2O (R10121, EC 4.2.1.59). Catalysed by 3-hydroxyacyl-[acyl-carrier-protein] dehydratase: fabZ.
Step 9: Enoylpimeloyl-[acp] methyl ester => Pimeloyl-[acyl-carrier protein] methyl ester. Reaction R10122. No gene is listed for this step.
Step 10: Pimeloyl-[acyl-carrier protein] methyl ester => Pimeloyl-[acyl-carrier protein]. Reaction R09725. No gene is listed for this step.

[Further reactions]
* 8-Amino-7-oxononanoate => 7,8-Diaminononanoate. S-Adenosyl-L-methionine + 8-Amino-7-oxononanoate <=> S-Adenosyl-4-methylthio-2-oxobutanoate + 7,8-Diaminononanoate (R03231, EC 2.6.1.62). Catalysed by adenosylmethionine---8-amino-7-oxononanoate aminotransferase: EQG64_03040.
* Biotin => Biotinyl-5'-AMP. ATP + Biotin <=> Diphosphate + Biotinyl-5'-AMP (R01074, EC 6.3.4.15). Catalysed by BirA family transcriptional regulator, biotin operon repressor / biotin---[acetyl-CoA-carboxylase] ligase: EQG64_22790.
* Biotinyl-5'-AMP => Holo-[carboxylase]. Biotinyl-5'-AMP + Apo-[carboxylase] <=> AMP + Holo-[carboxylase] (R05145, EC 6.3.4.15). Catalysed by BirA family transcriptional regulator, biotin operon repressor / biotin---[acetyl-CoA-carboxylase] ligase: EQG64_22790.

This pathway is Biotin metabolism - Streptomyces sp. S6.
KEGG pathway stry00780
Class: Metabolism > Metabolism of cofactors and vitamins
